Cell Envelope Biosynthesis in Mycobacterium tuberculosis variant bovis BCG str. Pasteur 1173P2
Subsystem of No description (dengxiao01/model_contorl), a genome-scale metabolic model of Mycobacterium tuberculosis variant bovis BCG str. Pasteur 1173P2. It holds 7 reactions and 6 genes.
The model file names no subsystems; reactions are grouped by the subsystem or pathway that their identifiers have in BiGG, VMH, KEGG or MetaCyc, so a group may be only a fragment of its pathway.

- D-glutamate ⇌ L-glutamate in the generic compartment 1. mnxr100288 (EC 5.1.1.3), encoded by murI;BCG_1400.
- L-alanine + UDP-N-acetyl-alpha-D-muramate + ATP ⇌ H(+) + ADP + UDP-N-acetyl-alpha-D-muramoyl-L-alanine + phosphate in the generic compartment 1. mnxr152000 (EC 6.3.2.8), encoded by murC;BCG_2169c.
- UDP-N-acetyl-alpha-D-muramate + NADP(+) ⇌ H(+) + UDP-N-acetyl-3-O-(1-carboxyvinyl)-alpha-D-glucosamine + NADPH in the generic compartment 1. mnxr152004 (EC 1.1.1.158, 1.3.1.98), encoded by murB;BCG_0523.
- alpha-D-glucosamine 6-phosphate ⇌ alpha-D-glucosamine 1-phosphate in the generic compartment 1. mnxr188639 (EC 5.4.2.10), encoded by glmM;BCG_3507c.
- acetyl-CoA + alpha-D-glucosamine 1-phosphate ⇌ N-acetyl-alpha-D-glucosamine 1-phosphate + H(+) + CoA in the generic compartment 1. mnxr109490 (EC 2.3.1.157, 2.3.1.4), encoded by glmU;BCG_1075c.
- UTP + N-acetyl-alpha-D-glucosamine 1-phosphate + H(+) ⇌ UDP-N-acetyl-alpha-D-glucosamine + diphosphate in the generic compartment 1. mnxr106519 (EC 2.7.7.23), encoded by glmU;BCG_1075c.
- D-alanyl-D-alanine + H(+) + ADP + phosphate ⇌ 2 D-alanine + ATP in the generic compartment 1. mnxr190644 (EC 6.3.2.4), encoded by ddl;BCG_3002c.